AGORA2 Aeromonas dhakensis 173: Miscellaneous
Organism: Aeromonas dhakensis 173
17 reactions and 31 genes.

1. ADP:alpha-D-aldose-1-phosphate adenylyltransferase
   ADP + beta-L-Aldose 1-phosphate ⇌ ADP-aldose + phosphate  (cytosol)
   Genes: WP_017780505.1 or WP_017778338.1

2. Alcohol Dehydrogenase (Methanol), EC 1.1.1.244
   methanol + NAD+ ⇌ formaldehyde + H+ + NADH  (cytosol)
   Genes: WP_017780022.1

3. Amide hydrolase
   Amide + H2O ⇌ R total + Ammonium  (cytosol)
   Genes: WP_010635207.1 or F879_RS0116895 or F879_RS0110110

4. cyclic 2,3-diphosphoglycerate synthase
   2,3-bisphosphonato-D-glycerate(5-) + ATP + H+ ⇌ ADP + Cyclic 2,3-bisphospho-D-glycerate + phosphate  (cytosol)
   Genes: F879_RS0121075 or WP_005309431.1

5. D-Glyceraldehyde 3-phosphate phosphatase
   L-arginine + Glyceraldehyde 3-phosphate ⇌ H+ + L-N2-(2-Carboxyethyl)arginine + phosphate  (cytosol)
   Genes: F879_RS0111585 or WP_017779765.1

6. Carboxylic Acid Dissociation, EC 4.2.1.1
   CO2 + H2O ⇌ H+ + Bicarbonate  (cytosol)
   Genes: WP_017781047.1 or F879_RS0101300 or WP_005309014.1 or F879_RS0121880 or WP_005308055.1

7. Peptidylproline Cis-Trans-Isomerase, EC 5.2.1.8
   Peptidylproline-(Omega=0) ⇌ Peptidylproline-(Omega=180)  (cytosol)
   Genes: WP_017779660.1

8. Methylated-DNA-[Protein]-Cysteine S-Methyltransferase, EC 2.1.1.63
   Protein-L-Cysteine + Dna-Containing-6-O-Methylguanine ⇌ Protein-S-Methyl-L-Cysteine + Dna-Containing-Guanine  (cytosol)
   Genes: F879_RS0110580 or WP_017779648.1

9. alcohol:NAD+ oxidoreductase
   2-Hydroxymethylnaphthalene + NAD+ ⇌ 2-Naphthaldehyde + H+ + NADH  (cytosol)
   Genes: WP_026141463.1 or WP_017779561.1 or F879_RS0104285 or WP_017779591.1 or F879_RS0110210 or F879_RS0109980

10. alcohol:NAD+ oxidoreductase
   1-Hydroxymethylnaphthalene + NAD+ ⇌ 1-Naphthaldehyde + H+ + NADH  (cytosol)
   Genes: WP_017779591.1 or F879_RS0109980 or F879_RS0110210 or F879_RS0104285 or WP_017779561.1 or WP_026141463.1

11. NAD+:peptide-diphthamide N-(ADP-D-ribosyl)transferase
   NAD+ + Peptide diphthamide ⇌ H+ + Nicotinamide + Peptide N-(ADP-D-ribosyl)diphthamide  (cytosol)
   Genes: WP_017780443.1 or F879_RS0117130

12. primary_alcohol:NAD+ oxidoreductase
   Primary alcohol + NAD+ ⇌ Aldehyde + H+ + NADH  (cytosol)
   Genes: WP_017779561.1 or WP_026141463.1 or F879_RS0104285 or WP_017779591.1 or F879_RS0110210 or F879_RS0109980

13. Aldehyde:oxygen oxidoreductase
   Aldehyde + H2O + O2 → R total + Hydrogen peroxide + H+  (cytosol)
   Genes: WP_026141353.1

14. [Acetyl-CoA carboxylase] phosphate phosphohydrolase
   [Acetyl-CoA carboxylase] phosphate + H2O ⇌ [Acetyl-CoA carboxylase] + H+ + phosphate  (cytosol)
   Genes: WP_026141362.1

15. Peroxidase (Multiple Substrates), EC 1.11.1.21, 1.11.1.6, 1.11.1.7
   Hydrogen peroxide + methanol → formaldehyde + 2 H2O  (cytosol)
   Genes: F879_RS0105550 or (WP_005299113.1 or F879_RS0105550 or WP_017780276.1)

16. Secondary_alcohol:NAD+ oxidoreductase
   Secondary alcohol + NAD+ ⇌ H+ + Ketone + NADH  (cytosol)
   Genes: WP_017779591.1 or F879_RS0110210 or F879_RS0109980 or WP_017779561.1 or WP_026141463.1 or F879_RS0104285

17. (S)-Methylmalonate Semialdehyde:Oxygen Oxidoreductase Valine, Leucine And Isoleucine Degradation, EC 1.2.3.1
   Methylmalonate + Hydrogen peroxide + H+ ⇌ 2-methyl-3-oxopropanoate + H2O + O2  (cytosol)
   Genes: WP_026141353.1

Genes: WP_017780505.1, WP_017778338.1, WP_017780022.1, WP_026141353.1, WP_010635207.1, F879_RS0116895, F879_RS0110110, F879_RS0121075, WP_005309431.1, F879_RS0111585, WP_017779765.1, WP_017781047.1, F879_RS0101300, WP_005309014.1, F879_RS0121880, WP_005308055.1, WP_017779660.1, F879_RS0110580, WP_017779648.1, WP_026141463.1, WP_017779561.1, F879_RS0104285, WP_017779591.1, F879_RS0110210, F879_RS0109980, WP_017780443.1, F879_RS0117130, WP_026141362.1, F879_RS0105550, WP_005299113.1, WP_017780276.1